One subsystem of Diaphorobacter-nitroreducens (paromita98/RECONSTRUCTION-OF-GENOME-SCALE-METABOLIC-MODEL), a genome-scale metabolic model of Diaphorobacter nitroreducens: 3 reactions and 2 genes.

1. dTTP:alpha-D-glucose-1-phosphate thymidylyltransferase, EC 2.7.7.24
   Glucose-1-phosphate + TTP <=> PPi + dTDPglucose  (cytosol)
   Genes: NZ_CP016278_1_2671115_2670252
   KEGG R02328; MetaNetX MNXR99846

2. dTDPglucose 4,6-hydro-lyase, EC 4.2.1.46
   dTDPglucose => H2O + dTDP-4-oxo-6-deoxy-D-glucose  (cytosol)
   Genes: NZ_CP016278_1_2673096_2672071
   KEGG R06513; MetaNetX MNXR104761

3. dTDP-4-dehydro-6-deoxy-D-glucose 3,5-epimerase, EC 5.1.3.13
   dTDP-4-oxo-6-deoxy-D-glucose <=> dTDP-4-oxo-L-rhamnose  (cytosol)
   KEGG R06514; MetaNetX MNXR104759

Subsystem: dTDP-L-daunosamine biosynthesis